Atrazine degradation in Deinococcus gobiensis (strain DSM 21396 / JCM 16679 / CGMCC 1.7299 / I-0)
Subsystem of Path2Models BMID000000142290, a genome-scale metabolic model of Deinococcus gobiensis (strain DSM 21396 / JCM 16679 / CGMCC 1.7299 / I-0). It holds 1 reaction and 2 genes.
The model assigns no subsystems; reactions are grouped by the KEGG pathway of their KEGG reaction, so a group may be only a fragment of its pathway. Arrows are two-way because the pipeline did not curate directions.

reaction | equation | compartment | EC | gene rule | PMID
MNXR5297_i: Urea amidohydrolase | 2 H(+) + urea + H2O <=> CO(2) + 2 NH4(+) | intracellular | 3.5.1.5 | DGo_CA0759 or DGo_CA0760 | -